One subsystem of Path2Models BMID000000141694, a genome-scale metabolic model of Methanoplanus petrolearius (strain DSM 11571 / OCM 486 / SEBR 4847): 2 reactions and 3 genes.
The model assigns no subsystems; reactions are grouped by the KEGG pathway of their KEGG reaction, so a group may be only a fragment of its pathway. Arrows are two-way because the pipeline did not curate directions.

- glycocholate + H2O <=> glycine + cholate in the intracellular. Glycocholate amidohydrolase (EC 3.5.1.24), encoded by bsh [Mpet_2684] or MetaCyc_GHOF_1620_MONOMER or MetaCyc_GHOF_2741_MONOMER. KEGG R05835.
- H2O + Taurocholate <=> taurine + cholate in the intracellular. Taurocholate amidohydrolase (EC 3.5.1.24), encoded by bsh [Mpet_2684]. KEGG R02797.

Subsystem: Primary bile acid biosynthesis